AGORA2 Escherichia coli RN587 1: Pentose phosphate pathway
Organism: Escherichia coli RN587 1
27 reactions and 23 genes.

- 5-Dehydro-D-gluconate + proton + Nicotinamide adenine dinucleotide phosphate - reduced <-> D-gluconate + Nicotinamide adenine dinucleotide phosphate in the cytosol. 5-dehydro-D-gluconate reductase (EC 1.1.1.69), no gene assigned.
- ATP + D-gluconate -> 6-Phospho-D-gluconate + ADP + proton in the cytosol. gluconokinase (EC 2.7.1.12), encoded by ECRN5871_RS11615.
- 6-Phospho-D-gluconate -> 2-Dehydro-3-deoxy-D-gluconate 6-phosphate + Water in the cytosol. 6-phosphogluconate dehydratase (EC 4.2.1.12), encoded by 670899.3.4863_2.peg.
- 2-Dehydro-3-deoxy-D-gluconate 6-phosphate -> Glyceraldehyde 3-phosphate + Pyruvate in the cytosol. 2-dehydro-3-deoxy-phosphogluconate aldolase (EC 4.1.2.14), no gene assigned.
- 2-deoxy-D-ribose 5-phosphate(2-) <-> Acetaldehyde + Glyceraldehyde 3-phosphate in the cytosol. 2-Deoxy-D-ribose-5-phosphate acetaldehyde-lyase (EC 4.1.2.4), encoded by ECRN5871_RS16395.
- Glyceraldehyde 3-phosphate + Sedoheptulose 7-phosphate <-> D-Erythrose 4-phosphate + D-Fructose 6-phosphate in the cytosol. Transaldolase (EC 2.2.1.2), encoded by 670899.3.1445_41.peg or 670899.3.1959_41.peg or 670899.3.3514_41.peg or 670899.3.822_41.peg.
- Sedoheptulose 1,7-bisphosphate <-> Dihydroxyacetone phosphate + D-Erythrose 4-phosphate in the cytosol. Sedoheptulose 1,7-bisphosphate D-glyceraldehyde-3-phosphate-lyase (EC 4.1.2.13), encoded by ECRN5871_RS09100 or ECRN5871_RS05215.
- D-Erythrose 4-phosphate + D-xylulose 5-phosphate(2-) <-> D-Fructose 6-phosphate + Glyceraldehyde 3-phosphate in the cytosol. Transketolase (EC 2.2.1.1), encoded by 670899.3.3037_42.peg or 670899.3.3513_42.peg.
- alpha-D-Ribose 5-phosphate + D-xylulose 5-phosphate(2-) <-> Glyceraldehyde 3-phosphate + Sedoheptulose 7-phosphate in the cytosol. Transketolase (EC 2.2.1.1), encoded by 670899.3.3037_42.peg or 670899.3.3513_42.peg.
- ATP + Sedoheptulose 7-phosphate -> ADP + proton + Sedoheptulose 1,7-bisphosphate in the cytosol. ATPSedoheptulose 7-phosphate 1-phosphotransferase (EC 2.7.1.11), encoded by ECRN5871_RS14000.
- 6-Phospho-D-gluconate + Nicotinamide adenine dinucleotide phosphate -> Carbon dioxide + Nicotinamide adenine dinucleotide phosphate - reduced + D-ribulose 5-phosphate(2-) in the cytosol. Phosphogluconate Dehydrogenase (EC 1.1.1.351, 1.1.1.44), encoded by 670899.3.3960_18.peg.
- D-ribulose 5-phosphate(2-) <-> D-xylulose 5-phosphate(2-) in the cytosol. Ribulose 5-Phosphate 3-Epimerase (EC 5.1.3.1), encoded by ECRN5871_RS11355.
- alpha-D-Ribose 5-phosphate <-> D-ribulose 5-phosphate(2-) in the cytosol. Ribose-5-Phosphate Isomerase (EC 5.3.1.6), encoded by 670899.3.1789_40.peg.
- ATP + 2-deoxy-D-ribose -> 2-deoxy-D-ribose 5-phosphate(2-) + ADP + proton in the cytosol. Deoxyribokinase (EC 2.7.1.15), encoded by ECRN5871_RS13260.
- 2-Deoxy-D-ribose 1-phosphate <-> 2-deoxy-D-ribose 5-phosphate(2-) in the cytosol. 2-Deoxy-D-Ribose 1-Phosphate 1, 5-Phosphomutase Ec:5.4.2.7, encoded by ECRN5871_RS16405.
- D-Glucose 6-phosphate + Nicotinamide adenine dinucleotide phosphate -> 6-phospho-D-glucono-1,5-lactone + proton + Nicotinamide adenine dinucleotide phosphate - reduced in the cytosol. glucose 6-phosphate dehydrogenase, encoded by ECRN5871_RS00860.
- 6-phospho-D-glucono-1,5-lactone + Water -> 6-Phospho-D-gluconate + proton in the cytosol. 6-Phosphogluconolactonase (EC 3.1.1.31), encoded by 670899.3.665_32.peg.
- D-glucose [periplasm] + Water [periplasm] + Ubiquinone-8 [cytosol] -> D-gluconate [periplasm] + proton [periplasm] + Ubiquinol-8 [cytosol]. Glucose dehydrogenase (ubiquinone-8 as acceptor), periplasmatic, no gene assigned.
- beta D-glucose + Menaquinone 8 <-> Gluconolactone + Menaquinol 8 in the cytosol. beta-D-Glucose:quinone 1-oxoreductase (menaquinone), encoded by 670899.3.1333_17.peg.
- beta D-glucose + Ubiquinone-8 -> Gluconolactone + Ubiquinol-8 in the cytosol. beta-D-Glucose:quinone 1-oxoreductase (ubiquinone), irreversible, encoded by 670899.3.1333_17.peg.
- 5-Dehydro-D-gluconate + proton + Nicotinamide adenine dinucleotide - reduced <-> L-Idonate + Nicotinamide adenine dinucleotide in the cytosol. L-idonate 5-dehydrogenase (EC 1.1.1.264), no gene assigned.
- alpha-D-Ribose 1-phosphate <-> alpha-D-Ribose 5-phosphate in the cytosol. Phosphopentomutase (EC 5.4.2.-, 5.4.2.2, 5.4.2.7), encoded by ECRN5871_RS16405.
- ATP + alpha-D-Ribose 5-phosphate <-> AMP + proton + 5-Phospho-alpha-D-ribose 1-diphosphate in the cytosol. Phosphoribosylpyrophosphate Synthetase (EC 2.7.6.1), encoded by ECRN5871_RS03795.
- ATP + D-ribose -> ADP + proton + alpha-D-Ribose 5-phosphate in the cytosol. Ribokinase (EC 2.7.1.15), encoded by ECRN5871_RS13260.
- ATP + D-ribulose -> ADP + proton + D-ribulose 5-phosphate(2-) in the cytosol. D-Ribulokinase (EC 2.7.1.47), encoded by ECRN5871_RS16790.
- ATP + L-Ribulose -> ADP + proton + L-Ribulose 5-phosphate in the cytosol. L-ribulokinase (L-ribulose) (EC 2.7.1.16), encoded by ECRN5871_RS16790.
- ATP + D-xylulose -> ADP + proton + D-xylulose 5-phosphate(2-) in the cytosol. Xylulokinase (EC 2.7.1.17), encoded by ECRN5871_RS12280.